SRR9205618.asm1 (Gibbons-Lab/2021_microbiome_course_data): Xenobiotic tolerance
Organism: an organism or community that the file does not name
11 reactions and 3 genes.
The model file names no subsystems; reactions are grouped by the subsystem or pathway that their identifiers have in BiGG, VMH, KEGG or MetaCyc, so a group may be only a fragment of its pathway.

1. TNT nitroreductase 4 Hydroxylamino 2 6 dinitrotoluene (TNTR1)
   H+ + 2 NADPH + 2 4 6 Trinitrotoluene → 4 Hydroxylamino 2 6 dinitrotoluene + H2O + 2 NADP+  (cytosol)
   Genes: k141_36_116

2. 2 4 6 dinitrotoluene meisenheimer dihydrideTNT derived hydroxylamines condensation (TNTHAC1)
   4 Hydroxylamino 2 6 dinitrotoluene + 2 4 6 trinitrotoluene Meisenheimer dihydride complex → N N bis 3 5 dinitrotolyl amine + H2O + Nitrite  (cytosol)
   Genes: none (spontaneous)

3. N N bis 3 5 dinitrotolyl  amine extrusion pump (DNTAep)
   N N bis 3 5 dinitrotolyl amine [cytosol] + H+ [periplasm] → N N bis 3 5 dinitrotolyl amine [extracellular space] + H+ [cytosol]
   Genes: k141_33_47 and k141_40_71

4. TNT nitroreductase 4 Hydroxylamino 2 6 dinitrotoluene (TNTR1x)
   H+ + 2 NADH + 2 4 6 Trinitrotoluene → 4 Hydroxylamino 2 6 dinitrotoluene + H2O + 2 NAD+  (cytosol)
   Genes: k141_36_116

5. TNT nitroreductase 2 Hydroxylamino 4 6 dinitrotoluene (TNTR2)
   H+ + 2 NADPH + 2 4 6 Trinitrotoluene → 2 Hydroxylamino 4 6 dinitrotoluene + H2O + 2 NADP+  (cytosol)
   Genes: k141_36_116

6. 2 4 6 dinitrotoluene meisenheimer dihydrideTNT derived hydroxylamines condensation (TNTHAC2)
   2 Hydroxylamino 4 6 dinitrotoluene + 2 4 6 trinitrotoluene Meisenheimer dihydride complex → N 2 methyl 3 5 dinitrophenyl 4 methyl 3 5 dinitroaniline + H2O + Nitrite  (cytosol)
   Genes: none (spontaneous)

7. N  2 methyl 3 5 dinitrophenyl  4 methyl 3 5 dinitroaniline extrusion pump (MDNTHAep)
   N 2 methyl 3 5 dinitrophenyl 4 methyl 3 5 dinitroaniline [cytosol] + H+ [periplasm] → N 2 methyl 3 5 dinitrophenyl 4 methyl 3 5 dinitroaniline [extracellular space] + H+ [cytosol]
   Genes: k141_33_47 and k141_40_71

8. TNT nitroreductase 2 Hydroxylamino 4 6 dinitrotoluene (TNTR2x)
   H+ + 2 NADH + 2 4 6 Trinitrotoluene → 2 Hydroxylamino 4 6 dinitrotoluene + H2O + 2 NAD+  (cytosol)
   Genes: k141_36_116

9. TNT nitroreductase Meisenheimer monohydride complex forming (TNTR3)
   H+ + NADPH + 2 2 4 6 Trinitrotoluene → NADP+ + 2 2 4 6 Trinitrotoluene Meisenheimer monohydride complex  (cytosol)

10. TNT nitroreductase Meisenheimer dihydride complex forming (TNTR4)
   H+ + NADPH + 2 2 4 6 Trinitrotoluene Meisenheimer monohydride complex → NADP+ + 2 2 4 6 trinitrotoluene Meisenheimer dihydride complex  (cytosol)

11. 2 4 6 trinitrotoluene extrusion pump (TNTep)
   H+ [periplasm] + 2 4 6 Trinitrotoluene [cytosol] → H+ [cytosol] + 2 4 6 Trinitrotoluene [extracellular space]
   Genes: k141_33_47 and k141_40_71

Genes: k141_33_47, k141_40_71, k141_36_116